UTP and CTP de novo biosynthesis in an organism or community that the file does not name
Subsystem of Mergem of CHO translated to metanetx (mergem v1.1.0) (natJimenez/eukaryo_methods), a genome-scale metabolic model of an organism or community that the file does not name. It holds 3 reactions and 23 genes.

- ATP + UDP -> ADP + UTP in the cytosol. nucleoside diphosphate kinase, encoded by gp_EGW__ZERO____FOUR____THREE____SIX____FIVE______FOUR____SIX______ONE__ or gp_EGW__ZERO____TWO____ZERO____EIGHT____SEVEN______FOUR____SIX______ONE__ or gp_EGV__NINE____EIGHT____SEVEN____FOUR____SEVEN______FOUR____SIX______ONE__ or gp_EGV__NINE____TWO____ONE____FOUR____TWO______FOUR____SIX______ONE__ or gp_EGW__ZERO____FIVE____FOUR____SIX____SEVEN______FOUR____SIX______ONE__ or gp_EGW__ZERO____FOUR____FOUR____TWO____FIVE______FOUR____SIX______ONE__ or gp_EGW__ONE____ONE____ZERO____ZERO____NINE______FOUR____SIX______ONE__ or gp_EGW__ZERO____TWO____SIX____SIX____ZERO______FOUR____SIX______ONE__ or gp_EGV__NINE____NINE____SEVEN____FIVE____ONE______FOUR____SIX______ONE__ or gp_EGW__ZERO____SIX____ZERO____SEVEN____EIGHT______FOUR____SIX______ONE__ or gp_EGW__ZERO____THREE____FOUR____SEVEN____SEVEN______FOUR____SIX______ONE__ or gp_EGW__ONE____ONE____TWO____SIX____ONE______FOUR____SIX______ONE__ or gp_EGV__NINE____FIVE____ZERO____FIVE____TWO______FOUR____SIX______ONE__ or gp_EGW__ZERO____ONE____TWO____FIVE____FIVE______FOUR____SIX______ONE__ or gp_EGW__ZERO____SEVEN____SIX____SEVEN____FOUR______FOUR____SIX______ONE__ or gp_EGV__NINE____THREE____FIVE____EIGHT____EIGHT______FOUR____SIX______ONE__ or gp_EGW__ONE____THREE____NINE____THREE____THREE______FOUR____SIX______ONE__ or gp_EGV__NINE____EIGHT____EIGHT____FIVE____THREE______FOUR____SIX______ONE__ or gp_EGW__ZERO____EIGHT____TWO____SIX____EIGHT______FOUR____SIX______ONE__ or gp_EGW__ZERO____EIGHT____TWO____SIX____SEVEN______FOUR____SIX______ONE__.
- ATP + UTP + L-glutamine + H2O -> 2 H+ + ADP + phosphate + CTP + L-glutamate in the cytosol. CTP synthetase, encoded by gp_EGV__NINE____SEVEN____ZERO____SIX____SEVEN______FOUR____SIX______ONE__ or gp_EGW__ZERO____TWO____ONE____THREE____ZERO______FOUR____SIX______ONE__ or gp_EGV__NINE____SEVEN____ONE____ZERO____FOUR______FOUR____SIX______ONE__.
- ATP + UMP -> ADP + UDP in the cytosol. cytidylate kinase, encoded by gp_EGW__ZERO____ONE____TWO____FIVE____FIVE______FOUR____SIX______ONE__ or gp_EGV__NINE____THREE____FIVE____EIGHT____EIGHT______FOUR____SIX______ONE__ or gp_EGW__ONE____THREE____NINE____THREE____THREE______FOUR____SIX______ONE__ or gp_EGW__ZERO____TWO____SIX____SIX____ZERO______FOUR____SIX______ONE__ or gp_EGW__ZERO____FIVE____FOUR____SIX____SEVEN______FOUR____SIX______ONE__.

Genes: gp_EGW__ZERO____FOUR____THREE____SIX____FIVE______FOUR____SIX______ONE__, gp_EGW__ZERO____TWO____ZERO____EIGHT____SEVEN______FOUR____SIX______ONE__, gp_EGV__NINE____EIGHT____SEVEN____FOUR____SEVEN______FOUR____SIX______ONE__, gp_EGV__NINE____TWO____ONE____FOUR____TWO______FOUR____SIX______ONE__, gp_EGW__ZERO____FIVE____FOUR____SIX____SEVEN______FOUR____SIX______ONE__, gp_EGW__ZERO____FOUR____FOUR____TWO____FIVE______FOUR____SIX______ONE__, gp_EGW__ONE____ONE____ZERO____ZERO____NINE______FOUR____SIX______ONE__, gp_EGW__ZERO____TWO____SIX____SIX____ZERO______FOUR____SIX______ONE__, gp_EGV__NINE____NINE____SEVEN____FIVE____ONE______FOUR____SIX______ONE__, gp_EGW__ZERO____SIX____ZERO____SEVEN____EIGHT______FOUR____SIX______ONE__, gp_EGW__ZERO____THREE____FOUR____SEVEN____SEVEN______FOUR____SIX______ONE__, gp_EGW__ONE____ONE____TWO____SIX____ONE______FOUR____SIX______ONE__, gp_EGV__NINE____FIVE____ZERO____FIVE____TWO______FOUR____SIX______ONE__, gp_EGW__ZERO____ONE____TWO____FIVE____FIVE______FOUR____SIX______ONE__, gp_EGW__ZERO____SEVEN____SIX____SEVEN____FOUR______FOUR____SIX______ONE__, gp_EGV__NINE____THREE____FIVE____EIGHT____EIGHT______FOUR____SIX______ONE__, gp_EGW__ONE____THREE____NINE____THREE____THREE______FOUR____SIX______ONE__, gp_EGV__NINE____EIGHT____EIGHT____FIVE____THREE______FOUR____SIX______ONE__, gp_EGW__ZERO____EIGHT____TWO____SIX____EIGHT______FOUR____SIX______ONE__, gp_EGW__ZERO____EIGHT____TWO____SIX____SEVEN______FOUR____SIX______ONE__, gp_EGV__NINE____SEVEN____ZERO____SIX____SEVEN______FOUR____SIX______ONE__, gp_EGW__ZERO____TWO____ONE____THREE____ZERO______FOUR____SIX______ONE__, gp_EGV__NINE____SEVEN____ONE____ZERO____FOUR______FOUR____SIX______ONE__